One subsystem of reconC (resendislab/Modeling_Heterogeneity_Cancer_Metabolism_MICOM), a genome-scale metabolic model of Homo sapiens: 4 reactions and 5 genes.

1. alanine-glyoxylate transaminase (irreversible), mitochondrial, EC 2.6.1.44
   L-alanine + glyoxylate → pyruvate + glycine  (mitochondrion)
   Genes: ETNPPL or AGXT2
   Evidence: PMID 15240345, 9038835, 9783918

2. L-asparaginase (mitochondrial), EC 3.5.1.1
   H2O + L-asparagine → L-aspartate(1-) + ammonium  (mitochondrion)
   Genes: ASRGL1
   Evidence: PMID 11984834

3. asparagine synthase (glutamine-hydrolysing), EC 6.3.5.4
   H2O + ATP(4-) + L-aspartate(1-) + L-glutamine → H+ + L-glutamate(1-) + AMP(2-) + diphosphate(3-) + L-asparagine  (cytoplasm)
   Genes: ASNS
   Evidence: PMID 2564390, 2886907

4. L-Asparagine amidohydrolase Alanine and aspartate metabolism / Cyanoamino acid metabolism / Nitrogen metabolism EC:3.5.1.1 EC:3.5.1.38
   H2O + L-asparagine → ammonium + L-aspartate(1-)  (cytoplasm)
   Genes: ASPG
   Evidence: PMID 4311065, 4894450

Genes: ETNPPL, AGXT2, ASRGL1, ASNS, ASPG

Subsystem: Alanine and aspartate metabolism